Exchange/demand reaction in Streptococcus pneumoniae GA41565
Subsystem of AGORA2 Streptococcus pneumoniae GA41565, a genome-scale metabolic model of Streptococcus pneumoniae GA41565, version 2.01. It holds 157 reactions and 108 genes.

- ATP + H2O -> ADP + H+ + phosphate in the cytosol. Demand for ATP, Cytosolic, no gene assigned.
- -> DNA replication in the cytosol. DNA replication, encoded by unknown gene and CN07_RS09155 and CN07_RS10610 and CN07_RS07070 and unknown gene and CN07_RS08355 and CN07_RS08945 and CN07_RS07330 and (CN07_RS09580 or CN07_RS08430) and CN07_RS08575 and CN07_RS09075 and CN07_RS11395 and CN07_RS11530 and CN07_RS08555 and CN07_RS06830 and unknown gene and CN07_RS12515 and CN07_RS12520 and CN07_RS07485 and CN07_RS14640 and CN07_RS07265 and CN07_RS07255 and CN07_RS14635.
- -> Protein biosynthesis in the cytosol. Protein biosynthesis, encoded by CN07_RS07180 and CN07_RS04500 and unknown gene and CN07_RS06970 and CN07_RS04645 and CN07_RS09875 and CN07_RS03915 and CN07_RS13795 and CN07_RS06040 and CN07_RS04510 and CN07_RS14485 and CN07_RS06585 and CN07_RS13755 and CN07_RS07810 and CN07_RS13900 and CN07_RS05995 and CN07_RS10015 and (CN07_RS07875 or CN07_RS13375 or CN07_RS14100) and CN07_RS07815 and CN07_RS06095 and unknown gene and CN07_RS04475 and CN07_RS06275 and CN07_RS10305 and CN07_RS04530 and CN07_RS04445 and CN07_RS04410 and CN07_RS04420 and CN07_RS04715 and CN07_RS04535 and CN07_RS04485 and CN07_RS05500 and CN07_RS11525 and CN07_RS05495 and CN07_RS10615 and CN07_RS04710 and CN07_RS04460 and CN07_RS09735 and CN07_RS06880 and CN07_RS13985 and CN07_RS06050 and CN07_RS04440 and CN07_RS04550 and CN07_RS04415 and CN07_RS04505 and unknown gene and CN07_RS10300 and CN07_RS08520 and CN07_RS14025 and CN07_RS14430 and CN07_RS04455 and CN07_RS09740 and CN07_RS04540 and CN07_RS04470 and CN07_RS05515 and CN07_RS04835 and CN07_RS05490 and CN07_RS13240 and CN07_RS04425 and CN07_RS14685 and CN07_RS04465 and CN07_RS10605 and CN07_RS04480 and CN07_RS11000 and CN07_RS04495 and CN07_RS04450 and CN07_RS08530 and CN07_RS05385 and CN07_RS04490 and CN07_RS10980 and CN07_RS11135 and CN07_RS04430 and CN07_RS04840 and CN07_RS14095 and CN07_RS09305 and CN07_RS04435 and CN07_RS09335.
- -> RNA transcription in the cytosol. RNA transcription, encoded by CN07_RS08360 and CN07_RS04545 and unknown gene and CN07_RS05925 and CN07_RS13085 and CN07_RS08975 and CN07_RS13090 and CN07_RS13520 and CN07_RS10700 and CN07_RS06900 and CN07_RS09080 and unknown gene and CN07_RS08980.
Boundary reactions, cytosol, leaves the system: 4-Hydroxy-benzyl alcohol; 5-deoxyribose; 5-Methylthio-D-ribose; Hydroquinone; Sodium; Ubiquinol-8; teichuronic acid (GlcA + GalNac, 45 repeating unit).
Boundary reactions, cytosol, both ways: 4,5-dihydroxy-2,3-pentanedione; Produced biomass; Peptidoglycan polymer (n-1 subunits).
Boundary reactions, extracellular space, both ways: meso-2,6-Diaminoheptanedioate; 4-Aminobenzoate; 4-Amino-5-hydroxymethyl-2-methylpyrimidine; 7-Aminoclonazepam; Tyr-194 of apo-glycogenin protein (primer for glycogen synthesis); Acetate; Acetaldehyde; N-acetyl-D-glucosamine; N-acetylneuraminate; Adenine; Adenosylcobalamin; L-alanine; L-alanyl-L-aspartate; L-alanyl-L-glutamine; L-alanyl-L-glutamate; L-alanylglycine; L-alanyl-L-histidine; L-alanyl-L-leucine; L-alanyl-L-threonine; 7-Amino Nitrozepam; L-arabinose; Arbutin; L-arginine; L-asparagine; L-aspartate; Biotin; calcium(2+); Cadmium; cellobiose; L-cysteinylglycine; Chloramphenicol; Chloride; Carbon dioxide; Co2+; Cu2+; L-cysteine; Clonazepam; Gemcitabine; 2,2-Difluorodeoxyuridine; Ethanol; formaldehyde; Fe2+; Fe3+; Folate; Formate; D-Fructose; D-Galactose; galactitol; D-Glucosamine; glycolaldehyde; D-glucose; D-glucuronate; L-glutamine; L-glutamate; Glycine; Glycyl-L-asparagine; Glycyl-L-aspartate; glycine betaine; Glycerol; Gly-Cys; Glycyl-L-glutamine; Glycyl-L-glutamate; glycogen, structure 2 (glycogenin-1,6-{7[1,4-Glc], 4[1,4-Glc]}); glycogen, structure 4 (glycogenin-1,6-{2[1,4-Glc], [1,4-Glc]}); glycogen, structure 5 (glycogenin-2[1,4-Glc]); Glycylleucine; Glycyl-L-methionine; Glycylphenylalanine; Glycylproline; Glycyl-L-tyrosine; proton; Water; Hydrogen sulfide; hyaluronan; hyaluronan degradation product 1; hyaluronan biosynthesis, precursor 1; Hg2+; L-histidine; L-isoleucine; Chicory inulin; potassium; Kestose (2 fru, 1 glc inulin-type fructo-oligosaccharide); Kestopentaose (4 fru, 1 glc inulin-type fructo-oligosaccharide); Kestotetraose (3 fru, 1 glc inulin-type fructo-oligosaccharide); L-lactate; Lactulose; Lactose; L-leucine; L-lysine; Maltose; Maltohexaose; maltotriose; D-Mannose; mannotriose (beta-1,4); D-Methionine; L-methionine; L-methionyl-L-alanine; L-methionine-R-sulfoxide; L-Methionine Sulfoxide; magnesium; Mn2+; D-Mannitol; Menaquinone 7; Sodium; Nicotinate; Nicotinamide; Nitrosochloramphenicol; Ammonium; NMN; Nitrate; Nitrazepam, Benzalin, Neozepam; O2; Ornithine; Lead; L-phenylalanine; Protoheme; hydrogenphosphate; (R)-Pantothenate; L-proline; Putrescine; Pyridoxine; Raffinose; Riboflavin; Salicin; D-glucitol; sulfate; Spermidine; Stachyose; Succinate; Sucrose; Thiamin; L-threonine; trimethylamine; Trimethylamine N-oxide; Trehalose; L-tryptophan; L-tyrosine; uracil; Urea; L-valine; Xanthine; aldehydo-D-xylose; Zinc.

Genes: CN07_RS09155, CN07_RS10610, CN07_RS07070, CN07_RS08355, CN07_RS08945, CN07_RS07330, CN07_RS09580, CN07_RS08430, CN07_RS08575, CN07_RS09075, CN07_RS11395, CN07_RS11530, CN07_RS08555, CN07_RS06830, CN07_RS12515, CN07_RS12520, CN07_RS07485, CN07_RS14640, CN07_RS07265, CN07_RS07255, CN07_RS14635, CN07_RS07180, CN07_RS04500, CN07_RS06970, CN07_RS04645, CN07_RS09875, CN07_RS03915, CN07_RS13795, CN07_RS06040, CN07_RS04510, CN07_RS14485, CN07_RS06585, CN07_RS13755, CN07_RS07810, CN07_RS13900, CN07_RS05995, CN07_RS10015, CN07_RS07875, CN07_RS13375, CN07_RS14100, CN07_RS07815, CN07_RS06095, CN07_RS04475, CN07_RS06275, CN07_RS10305, CN07_RS04530, CN07_RS04445, CN07_RS04410, CN07_RS04420, CN07_RS04715, CN07_RS04535, CN07_RS04485, CN07_RS05500, CN07_RS11525, CN07_RS05495, CN07_RS10615, CN07_RS04710, CN07_RS04460, CN07_RS09735, CN07_RS06880, CN07_RS13985, CN07_RS06050, CN07_RS04440, CN07_RS04550, CN07_RS04415, CN07_RS04505, CN07_RS10300, CN07_RS08520, CN07_RS14025, CN07_RS14430, CN07_RS04455, CN07_RS09740, CN07_RS04540, CN07_RS04470, CN07_RS05515, CN07_RS04835, CN07_RS05490, CN07_RS13240, CN07_RS04425, CN07_RS14685, CN07_RS04465, CN07_RS10605, CN07_RS04480, CN07_RS11000, CN07_RS04495, CN07_RS04450, CN07_RS08530, CN07_RS05385, CN07_RS04490, CN07_RS10980, CN07_RS11135, CN07_RS04430, CN07_RS04840, CN07_RS14095, CN07_RS09305, CN07_RS04435, CN07_RS09335, CN07_RS08360, CN07_RS04545, CN07_RS05925, CN07_RS13085, CN07_RS08975, CN07_RS13090, CN07_RS13520, CN07_RS10700, CN07_RS06900, CN07_RS09080, CN07_RS08980